Pathway: Biosynthesis of nucleotide sugars - Anarhichas minor (spotted wolffish)
KEGG pathway amir01250
Organism: Anarhichas minor (spotted wolffish) (Eukaryotes > Animals > Fishes > other Teleostei)
Genes are placed on KEGG's reference pathway by orthology. The organism may not use every step.
Only part of this genome's gene assignments is listed here.
Class: Pathway map

[UDP-Glc biosynthesis, Glc => UDP-Glc (module M00549, complete in this genome)]
1. alpha-D-Glucose => alpha-D-Glucose 6-phosphate. ATP + alpha-D-Glucose <=> ADP + alpha-D-Glucose 6-phosphate (R01786, EC 2.7.1.2). Catalysed by glucokinase: gck (142957571).
2. alpha-D-Glucose 6-phosphate => D-Glucose 1-phosphate. D-Glucose 1-phosphate <=> alpha-D-Glucose 6-phosphate (R00959, EC 5.4.2.2). Catalysed by phosphoglucomutase: pgm1 (142946799), 142956518.
3. D-Glucose 1-phosphate => UDP-glucose. Reaction R00289.

[GDP-L-Fuc biosynthesis, GDP-Man => GDP-L-Fuc (module M01016, complete in this genome)]
1. GDP-mannose => GDP-4-dehydro-6-deoxy-D-mannose. GDP-mannose <=> GDP-4-dehydro-6-deoxy-D-mannose + H2O (R00888, EC 4.2.1.47). Catalysed by GDPmannose 4,6-dehydratase: gmds (142946870).
2. GDP-4-dehydro-6-deoxy-D-mannose => GDP-L-fucose. GDP-L-fucose + NADP+ <=> GDP-4-dehydro-6-deoxy-D-mannose + NADPH + H+ (R05692, EC 1.1.1.271). Catalysed by GDP-L-fucose synthase: 142946866.

[UDP-GlcNAc biosynthesis, eukaryotes, Fru-6P => UDP-GlcNAc (module M00892, partly present)]
1. D-Fructose 6-phosphate => D-Glucosamine 6-phosphate. L-Glutamine + D-Fructose 6-phosphate <=> L-Glutamate + D-Glucosamine 6-phosphate (R00768, EC 2.6.1.16). Catalysed by glutamine---fructose-6-phosphate transaminase (isomerizing): gfpt2 (142963111), gfpt1 (142964607).
2. D-Glucosamine 6-phosphate => N-Acetyl-D-glucosamine 6-phosphate. Acetyl-CoA + D-Glucosamine 6-phosphate <=> CoA + N-Acetyl-D-glucosamine 6-phosphate (R02058, EC 2.3.1.4). Catalysed by glucosamine-phosphate N-acetyltransferase: gnpnat1 (142969941).
3. N-Acetyl-D-glucosamine 6-phosphate => N-Acetyl-alpha-D-glucosamine 1-phosphate. Reaction R08193.
4. N-Acetyl-alpha-D-glucosamine 1-phosphate => UDP-N-acetyl-alpha-D-glucosamine. UTP + N-Acetyl-alpha-D-glucosamine 1-phosphate <=> Diphosphate + UDP-N-acetyl-alpha-D-glucosamine (R00416, EC 2.7.7.23). Catalysed by UDP-N-acetylglucosamine/UDP-N-acetylgalactosamine diphosphorylase: uap1 (142946353).

[Further reactions]
UDP-N-acetyl-alpha-D-glucosamine => N-Acetyl-D-mannosamine. UDP-N-acetyl-alpha-D-glucosamine + H2O <=> N-Acetyl-D-mannosamine + UDP (R00414, EC 3.2.1.183). Catalysed by bifunctional UDP-N-acetylglucosamine 2-epimerase / N-acetylmannosamine kinase: gne (142948366).
N-Acetyl-D-mannosamine => N-Acetyl-D-mannosamine 6-phosphate. ATP + N-Acetyl-D-mannosamine <=> ADP + N-Acetyl-D-mannosamine 6-phosphate (R02705, EC 2.7.1.60). Catalysed by bifunctional UDP-N-acetylglucosamine 2-epimerase / N-acetylmannosamine kinase: gne.
D-Mannose 6-phosphate <=> D-Mannose 1-phosphate (R01818, EC 5.4.2.8). Catalysed by phosphomannomutase: pmm1 (142942405), pmm2 (142949457).
N-Acetyl-alpha-D-galactosamine 1-phosphate => UDP-N-acetyl-D-galactosamine. UTP + N-Acetyl-alpha-D-galactosamine 1-phosphate <=> Diphosphate + UDP-N-acetyl-D-galactosamine (R10183, EC 2.7.7.83). Catalysed by UDP-N-acetylglucosamine/UDP-N-acetylgalactosamine diphosphorylase: uap1.
UDP-glucose => UDP-glucuronate. UDP-glucose + H2O + 2 NAD+ <=> UDP-glucuronate + 2 NADH + 2 H+ (R00286, EC 1.1.1.22). Catalysed by UDPglucose 6-dehydrogenase: ugdh (142949381).
D-Glucuronate => D-Glucuronate 1-phosphate. ATP + D-Glucuronate <=> ADP + D-Glucuronate 1-phosphate (R01476, EC 2.7.1.43). Catalysed by glucuronokinase: gkup (142938678).
UDP-glucose <=> UDP-alpha-D-galactose (R00291, EC 5.1.3.2). Catalysed by UDP-glucose 4-epimerase: gale (142968259).
N-Acetyl-D-galactosamine => N-Acetyl-alpha-D-galactosamine 1-phosphate. N-Acetyl-D-galactosamine + ATP <=> N-Acetyl-alpha-D-galactosamine 1-phosphate + ADP (R08967, EC 2.7.1.157). Catalysed by N-acetylgalactosamine kinase: galk2 (142947592).

[Modules complete in this genome]
UDP-Glc biosynthesis, Glc => UDP-Glc (M00549)
GDP-L-Fuc biosynthesis, GDP-Man => GDP-L-Fuc (M01016)
UDP-GlcNAc biosynthesis, GlcNAc => UDP-GlcNAc (M01003)
GDP-Man biosynthesis, Man => GDP-Man (M01015)
GDP-Man biosynthesis, Fru-6P => GDP-Man (M01000)
